One subsystem of AGORA2 Photobacterium sp SKA34, a genome-scale metabolic model of Photobacterium sp SKA34, version 2.01: 5 reactions and 9 genes.
Reactions are grouped by the subsystem they have in other AGORA2 strains.

1. 5 carboxymethyl 2 hydroxymuconate delta isomerase, EC 5.3.3.10
   5-Carboxymethyl-2-hydroxymuconate ⇌ 5-Carboxy-2-oxohept-3-enedioate  (cytoplasm)
   Genes: Photobacterium_sp_SKA34__.RAST.CDS.2082

2. prephenate dehydrogenase, EC 1.3.1.12
   NAD+ + Prephenate → 3-(4-hydroxyphenyl)pyruvate + CO2 + NADH  (cytoplasm)
   Genes: Photobacterium_sp_SKA34__.RAST.CDS.582

3. 4-Hydroxyphenylpyruvate:Oxygen Oxidoreductase, EC 1.13.11.27
   3-(4-hydroxyphenyl)pyruvate + O2 → CO2 + homogentisate  (cytoplasm)
   Genes: Photobacterium_sp_SKA34__.RAST.CDS.4149

4. Tyrosine Transaminase, EC 2.6.1.1, 2.6.1.5, 2.6.1.57, 2.6.1.9
   2-Oxoglutarate + L-tyrosine ⇌ 3-(4-hydroxyphenyl)pyruvate + L-glutamate  (cytoplasm)
   Genes: Photobacterium_sp_SKA34__.RAST.CDS.2898 or Photobacterium_sp_SKA34__.RAST.CDS.2611 or Photobacterium_sp_SKA34__.RAST.CDS.1906 or Photobacterium_sp_SKA34__.RAST.CDS.1657 or Photobacterium_sp_SKA34__.RAST.CDS.4539 or (Photobacterium_sp_SKA34__.RAST.CDS.1157 and unknown gene)

5. PrephenateNADP+ oxidoreductase(decarboxylating), EC 1.3.1.13
   NADP+ + Prephenate → 3-(4-hydroxyphenyl)pyruvate + CO2 + NADPH  (cytoplasm)
   Genes: Photobacterium_sp_SKA34__.RAST.CDS.582

Subsystem: Tyrosine metabolism